Biosynthesis of amino acids - Metamycoplasma alkalescens
KEGG pathway mala01230
Organism: Metamycoplasma alkalescens (Prokaryotes > Bacteria > Mycoplasmatota > Metamycoplasma)
Derived from the reference map by orthology, which does not show that the pathway is active here.
Class: Pathway map

Glycolysis, core module involving three-carbon compounds (module M00002, complete in this genome)
1. Glycerone phosphate <=> D-Glyceraldehyde 3-phosphate. D-Glyceraldehyde 3-phosphate <=> Glycerone phosphate (R01015, EC 5.3.1.1). Catalysed by triosephosphate isomerase (TIM): tpiA (NCTC10135_00369).
2. D-Glyceraldehyde 3-phosphate <=> 3-Phospho-D-glyceroyl phosphate. D-Glyceraldehyde 3-phosphate + Orthophosphate + NAD+ <=> 3-Phospho-D-glyceroyl phosphate + NADH + H+ (R01061, EC 1.2.1.12). Catalysed by glyceraldehyde 3-phosphate dehydrogenase (phosphorylating): gap_1 (NCTC10135_01097).
3. 3-Phospho-D-glyceroyl phosphate <=> 3-Phospho-D-glycerate. ATP + 3-Phospho-D-glycerate <=> ADP + 3-Phospho-D-glyceroyl phosphate (R01512, EC 2.7.2.3). Catalysed by phosphoglycerate kinase: pgk_1 (NCTC10135_00672).
4. 3-Phospho-D-glycerate <=> 2-Phospho-D-glycerate. 2-Phospho-D-glycerate <=> 3-Phospho-D-glycerate (R01518, EC 5.4.2.12). Catalysed by 2,3-bisphosphoglycerate-independent phosphoglycerate mutase: pgm (NCTC10135_00073).
5. 2-Phospho-D-glycerate <=> Phosphoenolpyruvate. 2-Phospho-D-glycerate <=> Phosphoenolpyruvate + H2O (R00658, EC 4.2.1.11). Catalysed by enolase 1/2/3: eno_2 (NCTC10135_00425), eno_3 (NCTC10135_00426).
6. Phosphoenolpyruvate => Pyruvate. ATP + Pyruvate <=> ADP + Phosphoenolpyruvate (R00200, EC 2.7.1.40). Catalysed by pyruvate kinase: pyk_1 (NCTC10135_01115), pyk_2 (NCTC10135_01116).

Pentose phosphate pathway, non-oxidative phase, fructose-6P => ribose-5P (module M00007, partly present)
1. D-Fructose 6-phosphate + D-Glyceraldehyde 3-phosphate <=> D-Erythrose 4-phosphate + D-Xylulose 5-phosphate (R01067, EC 2.2.1.1). Catalysed by transketolase: tkt_2 (NCTC10135_00541).
2. D-Erythrose 4-phosphate + D-Fructose 6-phosphate <=> Sedoheptulose 7-phosphate + D-Glyceraldehyde 3-phosphate. Reaction R08575. No gene is listed for this step.
3. Sedoheptulose 7-phosphate + D-Glyceraldehyde 3-phosphate <=> D-Ribose 5-phosphate + D-Xylulose 5-phosphate (R01641, EC 2.2.1.1). Catalysed by transketolase: tkt_2.
4. D-Xylulose 5-phosphate <=> D-Ribulose 5-phosphate. D-Ribulose 5-phosphate <=> D-Xylulose 5-phosphate (R01529, EC 5.1.3.1). Catalysed by ribulose-phosphate 3-epimerase: rpe (NCTC10135_00967).
5. D-Ribulose 5-phosphate <=> D-Ribose 5-phosphate. D-Ribose 5-phosphate <=> D-Ribulose 5-phosphate (R01056, EC 5.3.1.6). Catalysed by ribose 5-phosphate isomerase B: rpiB (NCTC10135_01303).

Further reactions
(2S,4S)-4-Hydroxy-2,3,4,5-tetrahydrodipicolinate => 2,3,4,5-Tetrahydrodipicolinate. 2,3,4,5-Tetrahydrodipicolinate + NAD+ + H2O <=> (2S,4S)-4-Hydroxy-2,3,4,5-tetrahydrodipicolinate + NADH + H+ (R04198, EC 1.17.1.8). Catalysed by 4-hydroxy-tetrahydrodipicolinate reductase: glyQS_1 (NCTC10135_00604).
(2S,4S)-4-Hydroxy-2,3,4,5-tetrahydrodipicolinate => 2,3,4,5-Tetrahydrodipicolinate. 2,3,4,5-Tetrahydrodipicolinate + NADP+ + H2O <=> (2S,4S)-4-Hydroxy-2,3,4,5-tetrahydrodipicolinate + NADPH + H+ (R04199, EC 1.17.1.8). Catalysed by 4-hydroxy-tetrahydrodipicolinate reductase: glyQS_1.
L-Methionine => S-Adenosyl-L-methionine. Orthophosphate + Diphosphate + S-Adenosyl-L-methionine <=> ATP + L-Methionine + H2O (R00177, EC 2.5.1.6). Catalysed by S-adenosylmethionine synthetase: metK_2 (NCTC10135_00675).
S-Adenosyl-L-homocysteine => S-Ribosyl-L-homocysteine. S-Adenosyl-L-homocysteine + H2O <=> S-Ribosyl-L-homocysteine + Adenine (R00194, EC 3.2.2.9). Catalysed by adenosylhomocysteine nucleosidase: pfs (NCTC10135_00007).
Carbamoyl phosphate + L-Ornithine => L-Citrulline. Carbamoyl phosphate + L-Ornithine <=> Orthophosphate + L-Citrulline (R01398, EC 2.1.3.3). Catalysed by ornithine carbamoyltransferase: argF (NCTC10135_00022).
D-Fructose 1,6-bisphosphate <=> D-Glyceraldehyde 3-phosphate. D-Fructose 1,6-bisphosphate <=> Glycerone phosphate + D-Glyceraldehyde 3-phosphate (R01068, EC 4.1.2.13). Catalysed by fructose-bisphosphate aldolase, class II: fba (NCTC10135_00036).
Prephenate => Phenylpyruvate. Prephenate <=> Phenylpyruvate + H2O + CO2 (R01373, EC 4.2.1.51). Catalysed by prephenate dehydratase: NCTC10135_00071.
L-Arogenate => L-Phenylalanine. L-Arogenate <=> L-Phenylalanine + H2O + CO2 (R00691, EC 4.2.1.51). Catalysed by prephenate dehydratase: NCTC10135_00071.
D-Ribose 5-phosphate => 5-Phospho-alpha-D-ribose 1-diphosphate. ATP + D-Ribose 5-phosphate <=> AMP + 5-Phospho-alpha-D-ribose 1-diphosphate (R01049, EC 2.7.6.1). Catalysed by ribose-phosphate pyrophosphokinase: prs (NCTC10135_00095).
Glycine <=> L-Serine. 5,10-Methylenetetrahydrofolate + Glycine + H2O <=> Tetrahydrofolate + L-Serine (R00945, EC 2.1.2.1). Catalysed by glycine hydroxymethyltransferase: glyA (NCTC10135_01018).

Modules complete in this genome
Glycolysis, core module involving three-carbon compounds (M00002)
PRPP biosynthesis, ribose-5P => PRPP (M00005)
